Nicotinate and nicotinamide metabolism in Peptostreptococcus anaerobius (metagenomic species pangenome msp_0935)
Subsystem of Gut microbiome atlas model msp_0935, a genome-scale metabolic model of Peptostreptococcus anaerobius (metagenomic species pangenome msp_0935). It holds 17 reactions.
The model file names no subsystems; reactions are grouped by the subsystem or pathway that their identifiers have in BiGG, VMH, KEGG or MetaCyc, so a group may be only a fragment of its pathway.

1. NAD+ phosphohydrolase (rxn00076), EC 3.6.1.22, 3.6.1.9
   H2O + NAD → AMP + Nicotinamide ribonucleotide  (cytosol)

2. ATP:nicotinamide-nucleotide adenylyltransferase (rxn00105), EC 2.7.7.1, 2.7.7.18
   ATP + Nicotinamide ribonucleotide ⇌ NAD + PPi  (cytosol)

3. Nicotinamide-D-ribonucleotide amidohydrolase (rxn01669), EC 3.5.1.42
   H2O + Nicotinamide ribonucleotide → NH3 + Nicotinate ribonucleotide  (cytosol)

4. Nicotinate D-ribonucleotide:pyrophosphate phosphoribosyltransferase (rxn01265), EC 2.4.2.11
   PPi + Nicotinate ribonucleotide ⇌ H+ + PRPP + Niacin  (cytosol)

5. Nicotinate-nucleotide:pyrophosphate phosphoribosyltransferase (rxn02402), EC 2.4.2.19
   CO2 + PPi + Nicotinate ribonucleotide ⇌ 2 H+ + PRPP + Quinolinate  (cytosol)

6. Nicotinate D-ribonucleoside:orthophosphate ribosyltransferase (rxn01647), EC 2.4.2.1
   Phosphate + Nicotinate D-ribonucleoside ⇌ Niacin + Ribose 1-phosphate  (cytosol)

7. N-Ribosylnicotinamide:orthophosphate ribosyltransferase (rxn01646), EC 2.4.2.1
   Phosphate + N-Ribosylnicotinamide ⇌ Nicotinamide + Ribose 1-phosphate  (cytosol)

8. ATP:nicotinamide-nucleotide adenylyltransferase (rxn02155), EC 2.7.7.1, 2.7.7.18
   ATP + Nicotinate ribonucleotide ⇌ PPi + Deamido-NAD  (cytosol)

9. Deamino-NAD+:ammonia ligase (AMP-forming) (rxn00138), EC 6.3.1.5
   ATP + NH3 + Deamido-NAD → NAD + PPi + AMP  (cytosol)

10. Deamino-NAD+ nucleotidohydrolase (rxn02154), EC 3.6.1.9, 3.6.1.22
   H2O + Deamido-NAD → AMP + Nicotinate ribonucleotide  (cytosol)

11. Nicotinate D-ribonucleotide phosphohydrolase (rxn02400), EC 3.1.3.5
   H2O + Nicotinate ribonucleotide → Phosphate + H+ + Nicotinate D-ribonucleoside  (cytosol)

12. Nicotinamide ribonucleotide phosphohydrolase (rxn01670), EC 3.1.3.5
   H2O + Nicotinamide ribonucleotide → Phosphate + H+ + N-Ribosylnicotinamide  (cytosol)

13. ATP:NAD+ 2'-phosphotransferase (rxn00077), EC 2.7.1.23
   ATP + NAD → NADP + ADP  (cytosol)

14. NADPH:NAD+ oxidoreductase (B-specific) (rxn00083), EC 1.6.1.1, 1.6.1.2
   NAD + NADPH ⇌ NADH + NADP  (cytosol)

15. L-aspartate oxidase (rxn00338), EC 1.4.3.16
   O2 + L-Aspartate → H2O2 + H+ + Iminoaspartate  (cytosol)

16. quinolinate synthase (rxn02988), EC 2.5.1.72
   Glycerone-phosphate + Iminoaspartate → 2 H2O + Phosphate + H+ + Quinolinate  (cytosol)

17. nicotinate:NADP+ 6-oxidoreductase (hydroxylating) (rxn01261), EC 1.17.1.5
   NADPH + H+ + 6-Hydroxynicotinate → H2O + NADP + Niacin  (cytosol)